Path2Models BMID000000142667: Peptidoglycan biosynthesis
Organism: Belliella baltica (strain DSM 15883 / CIP 108006 / LMG 21964 / BA134)
14 reactions and 10 genes.
The model assigns no subsystems; reactions are grouped by the KEGG pathway of their KEGG reaction, so a group may be only a fragment of its pathway. Arrows are two-way because the pipeline did not curate directions.

1. UDP-N-acetylmuramoyl-L-alanyl-D-glutamyl-meso-2,6-diaminoheptanedioate:D-alanyl-D-alanine ligase(ADP-forming) (MNXR5251_i), EC 6.3.2.10, 6.3.2.15
   H(+) + UDP-N-acetylmuramoyl-L-alanyl-D-glutamyl-6-carboxy-L-lysyl-D-alanyl-D-alanine + ADP + phosphate <-> UDP-N-acetylmuramoyl-L-alanyl-D-gamma-glutamyl-meso-2,6-diaminoheptanedioate(4-) + ATP + D-alanyl-D-alanine  (intracellular)
   Genes: Belba_1588

2. D-alanine:D-alanine ligase (ADP-forming) (MNXR614_i), EC 6.3.2.4
   H(+) + D-alanyl-D-alanine + ADP + phosphate <-> 2 D-alanine zwitterion + ATP  (intracellular)
   Genes: Belba_1318

3. UDP-N-acetylmuramoyl-L-alanyl-D-glutamyl-L-lysine:alanyl-D-alanine ligase (ADP-forming) (MNXR56012_i), EC 6.3.2.10
   H(+) + ADP + UDP-N-acetyl-alpha-D-muramoyl-L-alanyl-gamma-D-glutamyl-L-lysyl-D-alanyl-D-alanine + phosphate <-> ATP + D-alanyl-D-alanine + UDP-N-acetylmuramoyl-L-alanyl-D-gamma-glutamyl-L-lysine(3-)  (intracellular)
   Genes: Belba_1588

4. UDP-N-acetylmuramoyl-L-alanyl-D-glutamate:(L)-meso-2,6-diaminoheptanedioate gamma-ligase (ADP-forming) (MNXR5186_i), EC 6.3.2.13
   H(+) + UDP-N-acetylmuramoyl-L-alanyl-D-gamma-glutamyl-meso-2,6-diaminoheptanedioate(4-) + ADP + phosphate <-> ATP + meso-2,6-diaminopimelic acid dizwitterion + UDP-N-acetylmuramoyl-L-alanyl-D-glutamate(4-)  (intracellular)
   Genes: Belba_1649

5. UDP-N-acetylmuramoyl-L-alanine:D-glutamate ligase(ADP-forming) (MNXR5205_i), EC 6.3.2.9
   H(+) + ADP + phosphate + UDP-N-acetylmuramoyl-L-alanyl-D-glutamate(4-) <-> UDP-N-acetylmuramoyl-L-alaninate(3-) + ATP + D-glutamate  (intracellular)
   Genes: Belba_1651

6. UDP-N-acetylmuramate:L-alanine ligase (ADP-forming) (MNXR55986_i), EC 6.3.2.8
   H(+) + UDP-N-acetylmuramoyl-L-alaninate(3-) + ADP + phosphate <-> ATP + L-alanine zwitterion + UDP-N-acetyl-alpha-D-muramate  (intracellular)
   Genes: Belba_1654

7. UDP-N-acetylmuramate:NADP+ oxidoreductase (MNXR56251_i), EC 1.1.1.158
   H(+) + NADH(2-) + UDP-N-acetyl-3-O-(1-carboxylatovinyl)-alpha-D-glucosamine <-> UDP-N-acetyl-alpha-D-muramate + NAD(+)  (intracellular)
   Genes: Belba_2708

8. UDP-N-acetylmuramate:NADP+ oxidoreductase (MNXR55988_i), EC 1.1.1.158
   H(+) + UDP-N-acetyl-3-O-(1-carboxylatovinyl)-alpha-D-glucosamine + NADPH <-> NADP(+) + UDP-N-acetyl-alpha-D-muramate  (intracellular)
   Genes: Belba_2708

9. undecaprenyl-diphosphate phosphohydrolase (MNXR56541_i), EC 3.6.1.27
   H2O + Undecaprenyl diphosphate <-> H(+) + ditrans,octacis-undecaprenyl phosphate + phosphate  (intracellular)
   Genes: Belba_3570

10. UDPMurAc(oyl-L-Ala-D-gamma-Glu-L-Lys-D-Ala-D-Ala):undecaprenyl-phosphate phospho-N-acetylmuramoyl-pentapeptide-transferase (MNXR59903_i), EC 2.7.8.13
   undecaprenyldiphosphonato-N-acetylmuramoyl-L-alanyl-D-gamma-glutamyl-L-lysyl-D-alanyl-D-alanine + UMP(2-) <-> UDP-N-acetyl-alpha-D-muramoyl-L-alanyl-gamma-D-glutamyl-L-lysyl-D-alanyl-D-alanine + ditrans,octacis-undecaprenyl phosphate  (intracellular)
   Genes: Belba_1650

11. UDP-N-acetylmuramoyl-L-alanyl-gamma-D-glutamyl-meso-2,6-diaminopimeloyl-D-alanyl-D-alanine:undecaprenyl-phosphate phospho-N-acetylmuramoyl-pentapeptide-transferase (MNXR36199_i), EC 2.7.8.13
   UDP-N-acetylmuramoyl-L-alanyl-D-glutamyl-6-carboxy-L-lysyl-D-alanyl-D-alanine + ditrans,octacis-undecaprenyl phosphate <-> N-acetylmuramoyl-L-alanyl-D-glutamyl-meso-2,6-diaminopimelyl-D-alanyl-D-alanine-diphosphoundecaprenol + UMP(2-)  (intracellular)
   Genes: Belba_1650

12. UDP-N-acetyl-D-glucosamine:undecaprenyl-diphospho-N-acetylmuramoyl-L-alanyl-gamma-D-glutamyl-meso-2,6-diaminopimeloyl-D-alanyl-D-alanine 4-beta-N-acetylglucosaminlytransferase (MNXR55985_i), EC 2.4.1.227
   H(+) + N-acetylmuramoyl-L-alanyl-D-glutamyl-meso-2,6-diaminopimelyl-D-alanyl-D-alanine-diphosphoundecaprenyl-N-acetylglucosamine + UDP <-> N-acetylmuramoyl-L-alanyl-D-glutamyl-meso-2,6-diaminopimelyl-D-alanyl-D-alanine-diphosphoundecaprenol + UDP-N-acetyl-alpha-D-glucosamine(2-)  (intracellular)
   Genes: Belba_1653

13. Phosphoenolpyruvate:UDP-N-acetyl-D-glucosamine 1-carboxyvinyl-transferase (MNXR55980_i), EC 2.5.1.7
   UDP-N-acetyl-alpha-D-glucosamine(2-) + phosphoenolpyruvate <-> UDP-N-acetyl-3-O-(1-carboxylatovinyl)-alpha-D-glucosamine + phosphate  (intracellular)
   Genes: Belba_0444

14. UDP-N-acetyl-D-glucosamine:N-acetyl-alpha-D-muramyl(oyl-L-Ala-gamma-D-Glu-L-Lys-D-Ala-D-Ala)-diphosphoundecaprenol 4-beta-N-acetylglucosaminlytransferase (MNXR55984_i), EC 2.4.1.227
   H(+) + undecaprenyldiphosphonato-N-acetyl-(N-acetylglucosaminyl)muramoyl-L-alanyl-gamma-D-glutamyl-L-lysyl-D-alanyl-D-alanine + UDP <-> undecaprenyldiphosphonato-N-acetylmuramoyl-L-alanyl-D-gamma-glutamyl-L-lysyl-D-alanyl-D-alanine + UDP-N-acetyl-alpha-D-glucosamine(2-)  (intracellular)
   Genes: Belba_1653